Nucleotide interconversion in Acinetobacter baumannii AB0057
Subsystem of AGORA2 Acinetobacter baumannii AB0057, a genome-scale metabolic model of Acinetobacter baumannii AB0057, version 2.01. It holds 62 reactions and 37 genes.

1. Adenylate Kinase (ADK1), EC 2.7.4.3
   AMP + ATP ⇌ 2 ADP  (cytosol)
   Genes: 480119.5.1080_17.peg

2. adenylate kinase (Inorganic triphosphate) (ADK2), EC 2.7.4.3
   AMP + triphosphate(5-) ⇌ ADP + Diphosphate  (cytosol)
   Genes: g.1744.peg.648

3. Adentylate Kinase (GTP) (ADK3), EC 2.7.4.10, 2.7.4.4
   AMP + GTP ⇌ ADP + GDP  (cytosol)
   Genes: 480119.5.1080_17.peg

4. Adenylate Cyclase (ADNCYC), EC 4.6.1.1
   ATP → 3,5-cyclic AMP(1-) + Diphosphate  (cytosol)
   Genes: (g.1744.peg.2824 or g.1744.peg.924) or (g.1744.peg.924 or g.1744.peg.2824)

5. 3, 5-Cyclic-Nucleotide Phosphodiesterase (PDE1), EC 3.1.4.17, 3.1.4.53
   3,5-cyclic AMP(1-) + Water → AMP + proton  (cytosol)
   Genes: g.1744.peg.2721

6. ADPribose Diphosphatase (ADPRDP), EC 3.6.1.13
   ADPribose + Water → AMP + 2 proton + alpha-D-Ribose 5-phosphate  (cytosol)
   Genes: g.1744.peg.2592

7. Adenylyl-Selenate Kinase (ADSELK), EC 2.7.1.25
   Adenylylselenate + ATP → 3-Phosphoadenylylselenate + ADP + proton  (cytosol)
   Genes: 480119.5.peg.1058

8. Adenylosuccinate Synthase (ADSS), EC 6.3.4.4
   L-aspartate + GTP + IMP → N6-(1,2-Dicarboxyethyl)-AMP + GDP + 2 proton + hydrogenphosphate  (cytosol)
   Genes: 480119.5.1281.peg

9. Ap4A hydrolase (AP4AH), EC 3.6.1.41
   P(1),P(4)-bis(5-adenosyl) tetraphosphate(4-) + Water → 2 ADP + 2 proton  (cytosol)
   Genes: g.1744.peg.2871

10. 3, 5-Bisphosphate Nucleotidase (BPNT), EC 3.1.3.7, 3.1.3.97
   Water + adenosine 3,5-bismonophosphate(4-) → AMP + hydrogenphosphate  (cytosol)
   Genes: g.1744.peg.682

11. Cytidylate Kinase (CMP) (CYTK1), EC 2.7.4.14, 2.7.4.25
   ATP + CMP ⇌ ADP + CDP  (cytosol)
   Genes: g.1744.peg.357

12. adenylate kinase (CTP) (ADK5)
   AMP + CTP ⇌ ADP + CDP  (cytosol)
   Genes: 480119.5.1080_17.peg

13. Nucleoside-Diphosphate Kinase (ATP:CDP) (NDPK3), EC 2.7.4.6
   ATP + CDP ⇌ ADP + CTP  (cytosol)
   Genes: g.1744.peg.3073

14. dCTP deaminase (DCTPD2), EC 3.5.4.13
   CTP + Water + proton → Ammonium + UTP  (cytosol)
   Genes: g.1744.peg.3509

15. CTP Synthase (NH3) (CTPS1), EC 6.3.4.2
   ATP + Ammonium + UTP → ADP + CTP + 2 proton + hydrogenphosphate  (cytosol)
   Genes: g.1744.peg.1702 or g.1744.peg.496

16. Nucleoside-Diphosphate Kinase (ATP:UDP) (NDPK2), EC 2.7.4.6
   ATP + UDP ⇌ ADP + UTP  (cytosol)
   Genes: 480119.5.588_16.peg

17. Uridine triphosphate:AMP phosphotransferase (UTPATPT), EC 2.7.4.10
   AMP + UTP ⇌ ADP + UDP  (cytosol)
   Genes: 480119.5.1080_17.peg

18. Ribonucleoside-Diphosphate Reductase (CDP) (RNDR3), EC 1.17.4.1
   CDP + Reduced thioredoxin → dCDP + Water + Oxidized thioredoxin  (cytosol)
   Genes: g.1744.peg.3492 or g.1744.peg.3293

19. adenylate kinase (dCTP) (ADK8)
   AMP + dCTP ⇌ ADP + dCDP  (cytosol)
   Genes: 480119.5.1080_17.peg

20. Cytidylate Kinase (dCMP) (CYTK2), EC 2.7.4.13, 2.7.4.14, 2.7.4.25
   ATP + dCMP ⇌ ADP + dCDP  (cytosol)
   Genes: g.1744.peg.357

21. Nucleoside-Diphosphate Kinase (ATP:dCDP) (NDPK7), EC 2.7.4.6
   ATP + dCDP ⇌ ADP + dCTP  (cytosol)
   Genes: g.1744.peg.3073

22. dCTP deaminase (DCTPD), EC 3.5.4.13
   dCTP + Water + proton → dUTP + Ammonium  (cytosol)
   Genes: g.1744.peg.3509

23. adenylate kinase (dUTP) (ADK11)
   AMP + dUTP ⇌ ADP + dUDP  (cytosol)
   Genes: 480119.5.1080_17.peg

24. Nucleoside-Diphosphate Kinase (ATP:dUDP) (NDPK6), EC 2.7.4.6
   ATP + dUDP ⇌ ADP + dUTP  (cytosol)
   Genes: g.1744.peg.3073

25. ATP:dUMP Phosphotransferase (URIDK3), EC 3.2.1.18
   ATP + dUMP ⇌ ADP + dUDP  (cytosol)
   Genes: g.1744.peg.2910

26. Deoxyguanylate Kinase (dGMP:ATP) (DGK1), EC 2.7.4.12, 2.7.4.13, 2.7.4.8
   ATP + dGMP ⇌ ADP + dGDP  (cytosol)
   Genes: g.1744.peg.2910 or g.1744.peg.2910

27. adenylate kinase (dGTP) (ADK9)
   AMP + dGTP ⇌ ADP + dGDP  (cytosol)
   Genes: 480119.5.1080_17.peg

28. Nucleoside-Diphosphate Kinase (ATP:dGDP) (NDPK5), EC 2.7.4.6
   ATP + dGDP ⇌ ADP + dGTP  (cytosol)
   Genes: g.1744.peg.3073

29. Deoxyuridine Phosphorylase (DURIPP), EC 2.4.2.1, 2.4.2.2, 2.4.2.3, 2.4.2.4
   Deoxyuridine + hydrogenphosphate ⇌ 2-Deoxy-D-ribose 1-phosphate + uracil  (cytosol)
   Genes: g.1744.peg.3545

30. hypoxanthine dehydrogenase (HXAND), EC 1.17.1.4
   Water + Hypoxanthine + Nicotinamide adenine dinucleotide → proton + Nicotinamide adenine dinucleotide - reduced + Xanthine  (cytosol)
   Genes: g.1744.peg.1540 or g.1744.peg.1928

31. Purine-Nucleoside Phosphorylase (Xanthosine) (PUNP7), EC 2.4.2.-, 2.4.2.1
   hydrogenphosphate + xanthosine ⇌ alpha-D-Ribose 1-phosphate + Xanthine  (cytosol)
   Genes: g.1744.peg.3545 or g.1744.peg.1967

32. Purine-Nucleoside Phosphorylase (Adenosine) (PUNP1), EC 2.4.2.1
   Adenosine + hydrogenphosphate ⇌ Adenine + alpha-D-Ribose 1-phosphate  (cytosol)
   Genes: g.1744.peg.3545

33. IMP Dehydrogenase (IMPD), EC 1.1.1.205
   Water + IMP + Nicotinamide adenine dinucleotide → proton + Nicotinamide adenine dinucleotide - reduced + Xanthosine 5-phosphate  (cytosol)
   Genes: 480119.5.174_19.peg or 480119.5.3395_19.peg

34. GMP Synthase (GMPS2), EC 6.3.5.2
   ATP + L-glutamine + Water + Xanthosine 5-phosphate → AMP + L-glutamate + GMP + 2 proton + Diphosphate  (cytosol)
   Genes: 480119.5.3624_17.peg

35. Guanylate Kinase (GMP:ATP) (GK1), EC 2.7.4.8
   ATP + GMP ⇌ ADP + GDP  (cytosol)
   Genes: g.1744.peg.2910 or g.1744.peg.2910

36. guanylate kinase (GMPdATP) (GK2), EC 2.7.4.8
   dATP + GMP ⇌ dADP + GDP  (cytosol)
   Genes: g.1744.peg.2910

37. adenylate kinase (dATP) (ADK7)
   AMP + dATP ⇌ ADP + dADP  (cytosol)
   Genes: 480119.5.1080_17.peg

38. Nucleoside-Diphosphate Kinase (ATP:dADP) (NDPK8), EC 2.7.4.6
   ATP + dADP ⇌ ADP + dATP  (cytosol)
   Genes: g.1744.peg.3073

39. ATP:AMP Phosphotransferase Ec:2.7.4.11 (r0345)
   ATP + dAMP(2-) ⇌ ADP + dADP  (cytosol)
   Genes: g.1744.peg.648

40. 5-Nucleotidase (GMP) (NTD9), EC 3.1.3.5
   GMP + Water → Guanosine + hydrogenphosphate  (cytosol)
   Genes: g.1744.peg.1099

41. Guanosine Aminohydrolase (r1384), EC 3.5.4.15
   Guanosine + Water + proton ⇌ Ammonium + xanthosine  (cytosol)
   Genes: g.1744.peg.3519

42. 5-Nucleotidase (XMP) (NTD10), EC 3.1.3.5
   Water + Xanthosine 5-phosphate → hydrogenphosphate + xanthosine  (cytosol)
   Genes: g.1744.peg.1099

43. Nucleoside-Diphosphate Kinase (ATP:GDP) (NDPK1), EC 2.7.4.6
   ATP + GDP ⇌ ADP + GTP  (cytosol)
   Genes: g.1744.peg.3073

44. 5-Nucleotidase (dAMP) (NTD6), EC 3.1.3.5, 3.1.3.89
   dAMP(2-) + Water → 2-deoxyadenosine + hydrogenphosphate  (cytosol)
   Genes: g.1744.peg.1099

45. Deoxyadenosine Deaminase (DADA), EC 3.5.4.4
   2-deoxyadenosine + Water + proton → Deoxyinosine + Ammonium  (cytosol)
   Genes: g.1744.peg.3406 or g.1744.peg.152

46. 5-Nucleotidase (AMP) (NTD7), EC 3.1.3.5
   AMP + Water → Adenosine + hydrogenphosphate  (cytosol)
   Genes: g.1744.peg.1099

47. Adenosine Kinase (ADNK1), EC 2.7.1.20, 2.7.1.74
   Adenosine + ATP → ADP + AMP + proton  (cytosol)
   Genes: g.1744.peg.3600

48. 5-Nucleotidase (dGMP) (NTD8), EC 3.1.3.5, 3.1.3.89
   dGMP + Water → Deoxyguanosine + hydrogenphosphate  (cytosol)
   Genes: g.1744.peg.1099

49. 3, 5-Cyclic-Nucleotide Phosphodiesterase (PDE4), EC 3.1.4.17, 3.1.4.35
   3,5-cyclic GMP(1-) + Water → GMP + proton  (cytosol)
   Genes: g.1744.peg.2721

50. guanosine-3,5-bis(diphosphate) 3-diphosphatase (PPGPPDP), EC 3.1.7.2
   Water + Guanosine 3,5-bis(diphosphate) → GDP + Diphosphate  (cytosol)
   Genes: g.1744.peg.2520

51. Ribonucleoside-Diphosphate Reductase (ADP) (RNDR1), EC 1.17.4.1
   ADP + Reduced thioredoxin → dADP + Water + Oxidized thioredoxin  (cytosol)
   Genes: g.1744.peg.3492 or g.1744.peg.3293

52. Ribonucleoside-Diphosphate Reductase (GDP) (RNDR2), EC 1.17.4.1
   GDP + Reduced thioredoxin → dGDP + Water + Oxidized thioredoxin  (cytosol)
   Genes: g.1744.peg.3492 or g.1744.peg.3293

53. Ribonucleoside-Diphosphate Reductase (UDP) (RNDR4), EC 1.17.4.1
   Reduced thioredoxin + UDP → dUDP + Water + Oxidized thioredoxin  (cytosol)
   Genes: g.1744.peg.3492 or g.1744.peg.3293

54. Sulfate Adenylyltransferase (SADT), EC 2.7.7.4
   ATP + proton + sulfate → 5-adenylyl sulfate(2-) + Diphosphate  (cytosol)
   Genes: 480119.5.1057_10.peg or 480119.5.1058_9.peg

55. Adenylyl-Sulfate Kinase (ADSK), EC 2.7.1.25
   5-adenylyl sulfate(2-) + ATP → ADP + proton + Phosphoadenosine phosphosulfate  (cytosol)
   Genes: 480119.5.1058_9.peg

56. Thymidylate Synthase (TMDS), EC 2.1.1.45
   dUMP + 5,10-Methylenetetrahydrofolate → 7,8-Dihydrofolate + dTMP  (cytosol)
   Genes: 480119.5.532_20.peg

57. DTMP Kinase (DTMPK), EC 2.7.4.12, 2.7.4.13, 2.7.4.9
   ATP + dTMP → ADP + dTDP  (cytosol)
   Genes: g.1744.peg.2472

58. adenylate kinase (dTTP) (ADK10)
   AMP + dTTP ⇌ ADP + dTDP  (cytosol)
   Genes: 480119.5.1080_17.peg

59. Nucleoside-Diphosphate Kinase (ATP:dTDP) (NDPK4), EC 2.7.4.6
   ATP + dTDP ⇌ ADP + dTTP  (cytosol)
   Genes: g.1744.peg.3073

60. UMP Kinase (UMPK), EC 2.7.4.14, 2.7.4.22, 2.7.4.4
   ATP + UMP ⇌ ADP + UDP  (cytosol)
   Genes: 480119.5.peg.2242

61. ITPcytidine 5-phosphotransferase (CYTDK3), EC 2.7.4.14
   Cytidine + ITP(3-) → CMP + proton + IDP(3-)  (cytosol)
   Genes: g.1744.peg.357

62. Nucleoside-Diphosphate Kinase (ATP:IDP) (NDPK9), EC 2.7.4.6
   ATP + IDP(3-) ⇌ ADP + ITP(3-)  (cytosol)
   Genes: g.1744.peg.3073

Genes: 480119.5.1080_17.peg, g.1744.peg.648, g.1744.peg.2824, g.1744.peg.924, g.1744.peg.3600, g.1744.peg.2592, 480119.5.peg.1058, 480119.5.1058_9.peg, 480119.5.1281.peg, g.1744.peg.2871, g.1744.peg.682, g.1744.peg.1702, g.1744.peg.496, g.1744.peg.357, g.1744.peg.3406, g.1744.peg.152, g.1744.peg.3509, g.1744.peg.2910, g.1744.peg.2472, g.1744.peg.3545, 480119.5.3624_17.peg, g.1744.peg.1540, g.1744.peg.1928, 480119.5.174_19.peg, 480119.5.3395_19.peg, g.1744.peg.3073, 480119.5.588_16.peg, g.1744.peg.1099, g.1744.peg.2721, g.1744.peg.2520, g.1744.peg.1967, g.1744.peg.3492, g.1744.peg.3293, 480119.5.1057_10.peg, 480119.5.532_20.peg, 480119.5.peg.2242, g.1744.peg.3519